One carbon pool by folate - Sphingopyxis sp. YF1
KEGG pathway spyf00670
Organism: Sphingopyxis sp. YF1 (Prokaryotes > Bacteria > Alphaproteobacteria > Sphingopyxis)
Projected from a reference pathway through KEGG orthologs, so not all of it need apply to this organism.
Class: Metabolism > Metabolism of cofactors and vitamins

## C1-unit interconversion, prokaryotes (module M00140, partly present)
Step 1: Tetrahydrofolate <=> 5,10-Methylenetetrahydrofolate. 5,10-Methylenetetrahydrofolate + Glycine + H2O <=> Tetrahydrofolate + L-Serine (R00945, EC 2.1.2.1). Catalysed by glycine hydroxymethyltransferase: EAO27_06320.
Step 2: 5,10-Methylenetetrahydrofolate <=> 5,10-Methenyltetrahydrofolate. 5,10-Methylenetetrahydrofolate + NADP+ <=> 5,10-Methenyltetrahydrofolate + NADPH (R01220, EC 1.5.1.5). Catalysed by methylenetetrahydrofolate dehydrogenase (NADP+) / methenyltetrahydrofolate cyclohydrolase: folD (EAO27_19105).
Step 3: 5,10-Methenyltetrahydrofolate <=> 10-Formyltetrahydrofolate. 5,10-Methenyltetrahydrofolate + H2O <=> 10-Formyltetrahydrofolate + H+ (R01655, EC 3.5.4.9). Catalysed by methylenetetrahydrofolate dehydrogenase (NADP+) / methenyltetrahydrofolate cyclohydrolase: folD.
Step 4: 10-Formyltetrahydrofolate <=> Tetrahydrofolate. Reaction R00943. No gene is listed for this step.

## Methionine degradation (module M00035, partly present)
Step 1: L-Methionine => S-Adenosyl-L-methionine. Orthophosphate + Diphosphate + S-Adenosyl-L-methionine <=> ATP + L-Methionine + H2O (R00177, EC 2.5.1.6). Catalysed by S-adenosylmethionine synthetase: EAO27_00940.
Step 2: S-Adenosyl-L-methionine => S-Adenosyl-L-homocysteine. S-Adenosyl-L-methionine + DNA cytosine <=> S-Adenosyl-L-homocysteine + 5-Methylcytosine in DNA (R04858, EC 2.1.1.37). Catalysed by DNA (cytosine-5)-methyltransferase 1: EAO27_14215.
Step 3: S-Adenosyl-L-homocysteine => L-Homocysteine. S-Adenosyl-L-homocysteine + H2O <=> Adenosine + L-Homocysteine (R00192, EC 3.13.2.1). Catalysed by adenosylhomocysteinase: EAO27_15370.
Step 4: L-Serine + L-Homocysteine => L-Cystathionine. Reaction R01290. No gene is listed for this step.

## Further reactions
  5-Methyltetrahydrofolate <=> Tetrahydrofolate. 5-Methyltetrahydrofolate + L-Homocysteine <=> Tetrahydrofolate + L-Methionine (R00946, EC 2.1.1.13). Catalysed by 5-methyltetrahydrofolate--homocysteine methyltransferase: metH (EAO27_14355), EAO27_14365.
  Tetrahydrofolate <=> 5,10-Methylenetetrahydrofolate. [Protein]-S8-aminomethyldihydrolipoyllysine + Tetrahydrofolate <=> Dihydrolipoylprotein + 5,10-Methylenetetrahydrofolate + Ammonia (R04125, EC 2.1.2.10). Catalysed by glycine cleavage system T protein (aminomethyltransferase): gcvT (EAO27_03915).
  5,10-Methylenetetrahydrofolate <=> Dihydrofolate. dUMP + 5,10-Methylenetetrahydrofolate <=> Dihydrofolate + dTMP (R02101, EC 2.1.1.45). Catalysed by thymidylate synthase: thyA (EAO27_07650), EAO27_18785.
  Dihydrofolate <=> Tetrahydrofolate. Tetrahydrofolate + NAD+ <=> Dihydrofolate + NADH + H+ (R00936, EC 1.5.1.3). Catalysed by dihydrofolate reductase: EAO27_00700.
  Dihydrofolate <=> Tetrahydrofolate. Tetrahydrofolate + NADP+ <=> Dihydrofolate + NADPH + H+ (R00939, EC 1.5.1.3). Catalysed by dihydrofolate reductase: EAO27_00700.
  5,10-Methylenetetrahydrofolate => 5-Methyltetrahydrofolate. 5-Methyltetrahydrofolate + NAD+ <=> 5,10-Methylenetetrahydrofolate + NADH + H+ (R07168, EC 1.5.1.54). Catalysed by methylenetetrahydrofolate reductase (NADH): EAO27_14370.
  5,10-Methenyltetrahydrofolate => Folinic acid. Folinic acid <=> 5,10-Methenyltetrahydrofolate + H2O (R02300, EC 2.1.2.10). Catalysed by glycine cleavage system T protein (aminomethyltransferase): gcvT.
  Folinic acid => 5,10-Methenyltetrahydrofolate. ATP + Folinic acid + H+ <=> ADP + Orthophosphate + 5,10-Methenyltetrahydrofolate (R02301, EC 6.3.3.2). Catalysed by 5-formyltetrahydrofolate cyclo-ligase: EAO27_07705.
  5,10-Methenyltetrahydrofolate => Tetrahydrofolate. 5'-Phosphoribosylglycinamide + 5,10-Methenyltetrahydrofolate + H2O <=> 5'-Phosphoribosyl-N-formylglycinamide + Tetrahydrofolate (R04326, EC 2.1.2.2). Catalysed by phosphoribosylglycinamide formyltransferase 1: EAO27_04240.
  10-Formyltetrahydrofolate => Tetrahydrofolate. 10-Formyltetrahydrofolate + H2O <=> Formate + Tetrahydrofolate (R00944, EC 3.5.1.10). Catalysed by formyltetrahydrofolate deformylase: purU (EAO27_13295).
  10-Formyltetrahydrofolate <=> Tetrahydrofolate. 10-Formyltetrahydrofolate + 5'-Phosphoribosylglycinamide <=> Tetrahydrofolate + 5'-Phosphoribosyl-N-formylglycinamide (R04325, EC 2.1.2.2). Catalysed by phosphoribosylglycinamide formyltransferase 1: EAO27_04240.
  10-Formyltetrahydrofolate <=> Tetrahydrofolate. 10-Formyltetrahydrofolate + 1-(5'-Phosphoribosyl)-5-amino-4-imidazolecarboxamide <=> Tetrahydrofolate + 1-(5'-Phosphoribosyl)-5-formamido-4-imidazolecarboxamide (R04560, EC 2.1.2.3). Catalysed by phosphoribosylaminoimidazolecarboxamide formyltransferase / IMP cyclohydrolase: purH (EAO27_16445).
  Folate => Tetrahydrofolate. Tetrahydrofolate + 2 NAD+ <=> Folate + 2 NADH + 2 H+ (R00937, EC 1.5.1.3). Catalysed by dihydrofolate reductase: EAO27_00700.
  Folate => Tetrahydrofolate. Tetrahydrofolate + 2 NADP+ <=> Folate + 2 NADPH + 2 H+ (R00940, EC 1.5.1.3). Catalysed by dihydrofolate reductase: EAO27_00700.
  Folate <=> Dihydrofolate. Dihydrofolate + NAD+ <=> Folate + NADH + H+ (R02235, EC 1.5.1.3). Catalysed by dihydrofolate reductase: EAO27_00700.
  Folate <=> Dihydrofolate. Dihydrofolate + NADP+ <=> Folate + NADPH + H+ (R02236, EC 1.5.1.3). Catalysed by dihydrofolate reductase: EAO27_00700.

## Other genes on the map
  EAO27_03925: aminomethyl-transferring glycine dehydrogenase subunit GcvPA [K00282; EC 1.4.4.2]
  EAO27_03930: glycine dehydrogenase subunit 2 [K00283; EC 1.4.4.2]
  lpdA (EAO27_02285): (GenBank) dihydrolipoyl dehydrogenase [K00382; EC 1.8.1.4]
  lpdA (EAO27_09645): (GenBank) dihydrolipoyl dehydrogenase [K00382; EC 1.8.1.4]
  gcvH (EAO27_03920): (GenBank) glycine cleavage system protein GcvH [K02437]

## Modules complete in this genome
  Glycine cleavage system (M00621)
